# Glycolysis / Gluconeogenesis - Bacillus subtilis PY79
KEGG pathway bsp00010
Organism: Bacillus subtilis PY79 (Prokaryotes > Bacteria > Bacilli > Bacillus)
Derived from the reference map by orthology, which does not show that the pathway is active here.
Only part of this genome's gene assignments is listed here.
Class: Metabolism > Carbohydrate metabolism

[Glycolysis (Embden-Meyerhof pathway), glucose => pyruvate (module M00001, complete in this genome)]
1. alpha-D-Glucose => alpha-D-Glucose 6-phosphate. ATP + alpha-D-Glucose <=> ADP + alpha-D-Glucose 6-phosphate (R01786, EC 2.7.1.2). Catalysed by glucokinase: U712_12140.
2. alpha-D-Glucose 6-phosphate <=> D-Fructose 6-phosphate (R13199, EC 5.3.1.9). Catalysed by glucose-6-phosphate isomerase: U712_15610.
3. D-Fructose 6-phosphate => D-Fructose 1,6-bisphosphate. ATP + D-Fructose 6-phosphate <=> ADP + D-Fructose 1,6-bisphosphate (R00756, EC 2.7.1.11). Catalysed by 6-phosphofructokinase 1: U712_14455.
4. D-Fructose 1,6-bisphosphate <=> Glycerone phosphate + D-Glyceraldehyde 3-phosphate (R01068, EC 4.1.2.13). Catalysed by fructose-bisphosphate aldolase, class II: U712_18700.
5. Glycerone phosphate <=> D-Glyceraldehyde 3-phosphate. D-Glyceraldehyde 3-phosphate <=> Glycerone phosphate (R01015, EC 5.3.1.1). Catalysed by triosephosphate isomerase (TIM): U712_16970.
6. D-Glyceraldehyde 3-phosphate <=> 3-Phospho-D-glyceroyl phosphate. D-Glyceraldehyde 3-phosphate + Orthophosphate + NAD+ <=> 3-Phospho-D-glyceroyl phosphate + NADH + H+ (R01061, EC 1.2.1.12, 1.2.1.59). Catalysed by glyceraldehyde 3-phosphate dehydrogenase (phosphorylating): U712_16980; glyceraldehyde-3-phosphate dehydrogenase (NAD(P)+) (phosphorylating): U712_14360. Alternatively: D-Glyceraldehyde 3-phosphate + Orthophosphate + NADP+ <=> 3-Phospho-D-glyceroyl phosphate + NADPH + H+ (R01063, EC 1.2.1.59). Catalysed by glyceraldehyde-3-phosphate dehydrogenase (NAD(P)+) (phosphorylating): U712_14360.
7. 3-Phospho-D-glyceroyl phosphate <=> 3-Phospho-D-glycerate. ATP + 3-Phospho-D-glycerate <=> ADP + 3-Phospho-D-glyceroyl phosphate (R01512, EC 2.7.2.3). Catalysed by phosphoglycerate kinase: U712_16975.
8. 3-Phospho-D-glycerate <=> 2-Phospho-D-glycerate. 2-Phospho-D-glycerate <=> 3-Phospho-D-glycerate (R01518, EC 5.4.2.12). Catalysed by 2,3-bisphosphoglycerate-independent phosphoglycerate mutase: U712_16965.
9. 2-Phospho-D-glycerate <=> Phosphoenolpyruvate. 2-Phospho-D-glycerate <=> Phosphoenolpyruvate + H2O (R00658, EC 4.2.1.11). Catalysed by enolase 1/2/3: U712_16960.
10. Phosphoenolpyruvate => Pyruvate. ATP + Pyruvate <=> ADP + Phosphoenolpyruvate (R00200, EC 2.7.1.40). Catalysed by pyruvate kinase: U712_14450.

[Gluconeogenesis, oxaloacetate => fructose-6P (module M00003, complete in this genome)]
1. Oxaloacetate => Phosphoenolpyruvate. ATP + Oxaloacetate <=> ADP + Phosphoenolpyruvate + CO2 (R00341, EC 4.1.1.49). Catalysed by phosphoenolpyruvate carboxykinase (ATP): U712_15180.
2. Phosphoenolpyruvate <=> 2-Phospho-D-glycerate. Reaction R00658 (U712_16960), as in step 9 of module M00001.
3. 2-Phospho-D-glycerate <=> 3-Phospho-D-glycerate. Reaction R01518 (U712_16965), as in step 8 of module M00001.
4. 3-Phospho-D-glycerate <=> 3-Phospho-D-glyceroyl phosphate. Reaction R01512 (U712_16975), as in step 7 of module M00001.
5. 3-Phospho-D-glyceroyl phosphate <=> D-Glyceraldehyde 3-phosphate. Reaction R01061 (U712_16980, U712_14360), as in step 6 of module M00001. Alternatively: Reaction R01063 (U712_14360), as in step 6 of module M00001.
6. D-Glyceraldehyde 3-phosphate <=> Glycerone phosphate. Reaction R01015 (U712_16970), as in step 5 of module M00001.
7. Glycerone phosphate + D-Glyceraldehyde 3-phosphate <=> D-Fructose 1,6-bisphosphate. Reaction R01068 (U712_18700), as in step 4 of module M00001.
8. D-Fructose 1,6-bisphosphate => D-Fructose 6-phosphate. D-Fructose 1,6-bisphosphate + H2O <=> D-Fructose 6-phosphate + Orthophosphate (R00762, EC 3.1.3.11). Catalysed by fructose-1,6-bisphosphatase II: U712_18685; fructose-1,6-bisphosphatase III: U712_20340.

[Pyruvate oxidation, pyruvate => acetyl-CoA (module M00307, complete in this genome)]
1. Pyruvate + Thiamin diphosphate => 2-(alpha-Hydroxyethyl)thiamine diphosphate. Pyruvate + Thiamin diphosphate <=> 2-(alpha-Hydroxyethyl)thiamine diphosphate + CO2 (R00014, EC 1.2.4.1). Catalysed by pyruvate dehydrogenase E1 component subunit alpha: U712_07665; pyruvate dehydrogenase E1 component subunit beta: U712_07670.
2. 2-(alpha-Hydroxyethyl)thiamine diphosphate + Enzyme N6-(lipoyl)lysine <=> [Dihydrolipoyllysine-residue acetyltransferase] S-acetyldihydrolipoyllysine + Thiamin diphosphate (R03270, EC 1.2.4.1). Catalysed by pyruvate dehydrogenase E1 component subunit alpha: U712_07665; pyruvate dehydrogenase E1 component subunit beta: U712_07670.
3. [Dihydrolipoyllysine-residue acetyltransferase] S-acetyldihydrolipoyllysine <=> Acetyl-CoA + Enzyme N6-(dihydrolipoyl)lysine. Acetyl-CoA + Enzyme N6-(dihydrolipoyl)lysine <=> CoA + [Dihydrolipoyllysine-residue acetyltransferase] S-acetyldihydrolipoyllysine (R02569, EC 2.3.1.12). Catalysed by pyruvate dehydrogenase E2 component (dihydrolipoyllysine-residue acetyltransferase): U712_04095, U712_07675.
  Alternative to steps 1-3: Pyruvate => Acetyl-CoA. Pyruvate + CoA + NAD+ <=> Acetyl-CoA + CO2 + NADH + H+ (R00209, EC 1.2.1.104). Catalysed by pyruvate dehydrogenase E1 component subunit alpha: U712_07665; pyruvate dehydrogenase E1 component subunit beta: U712_07670; dihydrolipoyl dehydrogenase: U712_04100, U712_07680, U712_11725; pyruvate dehydrogenase E2 component (dihydrolipoyllysine-residue acetyltransferase): U712_04095, U712_07675.
4. Enzyme N6-(dihydrolipoyl)lysine <=> Enzyme N6-(lipoyl)lysine. Enzyme N6-(dihydrolipoyl)lysine + NAD+ <=> Enzyme N6-(lipoyl)lysine + NADH + H+ (R07618, EC 1.8.1.4). Catalysed by dihydrolipoyl dehydrogenase: U712_04100, U712_07680, U712_11725.

[Further reactions]
  alpha-D-Glucose <=> beta-D-Glucose (R01602, EC 5.1.3.3). Catalysed by aldose 1-epimerase: U712_09665.
  beta-D-Glucose => beta-D-Glucose 6-phosphate. ATP + beta-D-Glucose <=> ADP + beta-D-Glucose 6-phosphate (R01600, EC 2.7.1.2). Catalysed by glucokinase: U712_12140.
  alpha-D-Glucose 6-phosphate <=> beta-D-Glucose 6-phosphate (R02739, EC 5.3.1.9). Catalysed by glucose-6-phosphate isomerase: U712_15610.
  alpha-D-Glucose 6-phosphate <=> beta-D-Fructose 6-phosphate (R02740, EC 5.3.1.9). Catalysed by glucose-6-phosphate isomerase: U712_15610.
  Acetate => Acetyl-CoA. ATP + Acetate + CoA <=> AMP + Diphosphate + Acetyl-CoA (R00235, EC 6.2.1.1). Catalysed by acetyl-CoA synthetase: U712_14670, U712_14740.
  Acetaldehyde <=> Acetate. Acetaldehyde + NAD+ + H2O <=> Acetate + NADH + H+ (R00710, EC 1.2.1.3). Catalysed by aldehyde dehydrogenase (NAD+): U712_10180, U712_19145, U712_19615, U712_20165.
  (S)-Lactate <=> Pyruvate. (S)-Lactate + NAD+ <=> Pyruvate + NADH + H+ (R00703, EC 1.1.1.27). Catalysed by L-lactate dehydrogenase: U712_01575.
  Ethanol <=> Acetaldehyde. Ethanol + NADP+ <=> Acetaldehyde + NADPH + H+ (R00746, EC 1.1.1.2). Catalysed by alcohol dehydrogenase (NADP+): U712_13260.
  Ethanol <=> Acetaldehyde. Ethanol + NAD+ <=> Acetaldehyde + NADH + H+ (R00754, EC 1.1.1.1). Catalysed by S-(hydroxymethyl)glutathione dehydrogenase / alcohol dehydrogenase: U712_13235.
  D-Glucose 1-phosphate <=> alpha-D-Glucose 6-phosphate (R00959, EC 5.4.2.2). Catalysed by phosphoglucomutase: U712_04740.
  D-Glucose => alpha-D-Glucose 6-phosphate. Protein N(pi)-phospho-L-histidine + D-Glucose <=> Protein histidine + alpha-D-Glucose 6-phosphate (R02738, EC 2.7.1.199). Catalysed by sugar PTS system EIIA component: U712_10760, U712_20300; glucose PTS system EIICBA or EIICB component: U712_07300.
  Salicin => Salicin 6-phosphate. Protein N(pi)-phospho-L-histidine + Salicin <=> Protein histidine + Salicin 6-phosphate (R04394, EC 2.7.1.-). Catalysed by sugar PTS system EIIA component: U712_10760, U712_20300.
  Salicin 6-phosphate => beta-D-Glucose 6-phosphate. Salicin 6-phosphate + H2O <=> Salicyl alcohol + beta-D-Glucose 6-phosphate (R05134, EC 3.2.1.86). Catalysed by 6-phospho-beta-glucosidase: U712_19480; 6-phospho-beta-glucosidase: U712_01765, U712_02925, U712_19855, U712_20295.
  Arbutin => Arbutin 6-phosphate. Protein N(pi)-phospho-L-histidine + Arbutin <=> Protein histidine + Arbutin 6-phosphate (R05132, EC 2.7.1.-). Catalysed by sugar PTS system EIIA component: U712_10760, U712_20300.
  Arbutin 6-phosphate => beta-D-Glucose 6-phosphate. Arbutin 6-phosphate + H2O <=> Hydroquinone + beta-D-Glucose 6-phosphate (R05133, EC 3.2.1.86). Catalysed by 6-phospho-beta-glucosidase: U712_19480; 6-phospho-beta-glucosidase: U712_01765, U712_02925, U712_19855, U712_20295.

[Modules complete in this genome]
  Glycolysis, core module involving three-carbon compounds (M00002)
  Gluconeogenesis, oxaloacetate => fructose-6P (M00003)
  Glycolysis (Embden-Meyerhof pathway), glucose => pyruvate (M00001)
  Pyruvate oxidation, pyruvate => acetyl-CoA (M00307)
